A KEGG organism pathway
Organism: Gallaecimonas pentaromativorans 10A
Genes are placed on KEGG's reference pathway by orthology. The organism may not use every step.
Only part of this genome's gene assignments is listed here.

[Reaction sequence 1 (genes listed for only part of it)]
1. D-Fructose 6-phosphate => D-Glucosamine 6-phosphate. Reaction R00768.
2. D-Glucosamine 6-phosphate => alpha-D-Glucosamine 1-phosphate. Reaction R02060.
3. alpha-D-Glucosamine 1-phosphate => N-Acetyl-alpha-D-glucosamine 1-phosphate. Acetyl-CoA + alpha-D-Glucosamine 1-phosphate <=> CoA + N-Acetyl-alpha-D-glucosamine 1-phosphate (R05332, EC 2.3.1.157). Catalysed by bifunctional UDP-N-acetylglucosamine pyrophosphorylase / glucosamine-1-phosphate N-acetyltransferase: glmU (AAHF08_20025).
4. N-Acetyl-alpha-D-glucosamine 1-phosphate => UDP-N-acetyl-alpha-D-glucosamine. UTP + N-Acetyl-alpha-D-glucosamine 1-phosphate <=> Diphosphate + UDP-N-acetyl-alpha-D-glucosamine (R00416, EC 2.7.7.23). Catalysed by bifunctional UDP-N-acetylglucosamine pyrophosphorylase / glucosamine-1-phosphate N-acetyltransferase: glmU.

[Further reactions]
- Sedoheptulose 7-phosphate <=> D-glycero-beta-D-manno-Heptose 7-phosphate (R05645, EC 5.3.1.28). Catalysed by D-sedoheptulose 7-phosphate isomerase: lpcA (AAHF08_07180).
- Sedoheptulose 7-phosphate <=> D-glycero-alpha-D-manno-Heptose 7-phosphate (R09769, EC 5.3.1.28). Catalysed by D-sedoheptulose 7-phosphate isomerase: lpcA.
- alpha-D-Glucose 6-phosphate => D-Glucose 1-phosphate. D-Glucose 1-phosphate <=> alpha-D-Glucose 6-phosphate (R00959, EC 5.4.2.2). Catalysed by phosphoglucomutase: pgm (AAHF08_08610).
- UDP-glucose <=> UDP-alpha-D-galactose (R00291, EC 5.1.3.2). Catalysed by UDP-glucose 4-epimerase: galE (AAHF08_12435).

The pathway described above: Biosynthesis of nucleotide sugars - Gallaecimonas pentaromativorans 10A
KEGG pathway gpm01250
Class: Pathway map

[Modules complete in this genome]
- UDP-GlcNAc biosynthesis, prokaryotes, Fru-6P => UDP-GlcNAc (M00909)
